E. coli iJR904 (bioasp/meneco-pp): Transport, periplasmatic
Organism: an organism or community that the file does not name
3 reactions.
The model file names no subsystems; reactions are grouped by the subsystem or pathway that their identifiers have in BiGG, VMH, KEGG or MetaCyc, so a group may be only a fragment of its pathway.

reaction | equation | compartment | EC | gene rule | PMID
ASPt2rpp | asp-L [periplasm] + H+ [periplasm] ⇌ H+ [cytosol] + asp-L [cytosol] | several | - | - | -
CYTDt2rpp | Cytidine [periplasm] + H+ [periplasm] ⇌ H+ [cytosol] + Cytidine [cytosol] | several | - | - | -
URIt2rpp | H+ [periplasm] + Uridine [periplasm] ⇌ H+ [cytosol] + Uridine [cytosol] | several | - | - | -